One subsystem of E3R01 (sirno/niche_expansion_data), a genome-scale metabolic model of an organism or community that the file does not name: 4 reactions and 3 genes.
The model file names no subsystems; reactions are grouped by the subsystem or pathway that their identifiers have in BiGG, VMH, KEGG or MetaCyc, so a group may be only a fragment of its pathway.

- DCMP + H+ + H2O <-> DUMP + Ammonium in the cytosol. DCMP deaminase (EC 3.5.4.12), encoded by SEED_fig_6666666_289140_peg_919.
- Cytidine + ITP -> CMP + H+ + IDP in the cytosol. ITP:cytidine 5'-phosphotransferase (EC 2.7.1.48), encoded by SEED_fig_6666666_289140_peg_1502.
- H+ + IDP + Phosphoenolpyruvate -> ITP + Pyruvate in the cytosol. Pyruvate kinase(5) (EC 2.7.1.40), encoded by SEED_fig_6666666_289140_peg_126.
- ITP + Uridine -> H+ + IDP + UMP in the cytosol. Uridine kinase (ITP:Uridine) (EC 2.7.1.48), encoded by SEED_fig_6666666_289140_peg_1502.

Genes: SEED_fig_6666666_289140_peg_919, SEED_fig_6666666_289140_peg_1502, SEED_fig_6666666_289140_peg_126

Subsystem: Pyrimidine metabolism